AGORA2 Helicobacter pylori NQ4200: Lipopolysaccharide biosynthesis
Organism: Helicobacter pylori NQ4200
31 reactions and 20 genes.
Reactions are grouped by the subsystem they have in other AGORA2 strains.

1. 3-deoxy-D-manno-octulosonic-acid 8-phosphate synthease, reversible (KDOPSr), EC 2.5.1.55
   D-Arabinose 5-phosphate + Water + Phosphoenolpyruvate ⇌ 3-Deoxy-D-manno-octulosonate 8-phosphate + hydrogenphosphate  (cytoplasm)
   Genes: AYS60_RS07245
   MetaNetX MNXR3176

2. 3-deoxy-manno-octulosonate-8-phosphatase (KDOPP), EC 3.1.3.45
   Water + 3-Deoxy-D-manno-octulosonate 8-phosphate → 3-Deoxy-D-manno-2-octulosonate + hydrogenphosphate  (cytoplasm)
   Genes: WP_000593684.1 or AYS60_RS07135
   MetaNetX MNXR3175

3. 3-deoxy-manno-octulosonate cytidylyltransferase (KDOCT2), EC 2.7.7.38
   CTP + 3-Deoxy-D-manno-2-octulosonate → CMP-3-deoxy-D-manno-octulosonate + Diphosphate  (cytoplasm)
   Genes: AYS60_RS00615 or AYS60_RS00535 or WP_000656951.1
   MetaNetX MNXR69298

4. 3-deoxy-D-manno-octulosonic acid transferase (CDOSKT), EC 2.4.99.13
   CMP-3-deoxy-D-manno-octulosonate + KDO-lipid IV(A) ⇌ CMP + proton + KDO(2)-lipid IV(A)  (cytoplasm)
   MetaNetX MNXR3620

5. Endotoxin Synthesis (lauroyl transferase) (EDTXS1), EC 2.3.1.-
   Dodecanoyl-ACP (n-C12:0ACP) + KDO(2)-lipid IV(A) → acyl carrier protein + KDO(2)-lipid IV(A) with laurate  (cytoplasm)
   Genes: AYS60_RS00865
   MetaNetX MNXR37169

6. Endotoxin Synthesis (myristoyl transferase) (EDTXS2), EC 2.3.1.-
   KDO(2)-lipid IV(A) with laurate + Myristoyl-ACP (n-C14:0ACP) → acyl carrier protein + KDO(2)-lipid (A)  (cytoplasm)
   MetaNetX MNXR26675

7. heptosyltransferase I (LPS core synthesis) (HEPT1), EC 2.4.1.-
   ADP-L-glycero-D-manno-heptose + KDO(2)-lipid (A) → ADP + proton + heptosyl-kdo2-lipidA  (cytoplasm)
   Genes: WP_000684599.1 or AYS60_RS00860
   MetaNetX MNXR2941

8. heptosyltransferase II (LPS core synthesis) (HEPT2), EC 2.4.1.-
   ADP-L-glycero-D-manno-heptose + heptosyl-kdo2-lipidA → ADP + proton + heptosyl-heptosyl-kdo2-lipidA  (cytoplasm)
   Genes: AYS60_RS05635 or AYS60_RS05135
   MetaNetX MNXR2942

9. LPS heptose kinase I (LPS core synthesis) (HEPK1), EC 2.7.1.166
   ATP + heptosyl-heptosyl-kdo2-lipidA → ADP + proton + phospho-heptosyl-heptosyl-kdo2-lipidA  (cytoplasm)
   MetaNetX MNXR69227

10. heptosyltransferase III (LPS core synthesis) (HEPT3), EC 2.4.1.-
   ADP-L-glycero-D-manno-heptose + phospho-heptosyl-heptosyl-kdo2-lipidA → ADP + proton + heptosyl-phospho-heptosyl-heptosyl-kdo2-lipidA  (cytoplasm)
   MetaNetX MNXR83108

11. LPS heptose kinase II (LPS core synthesis) (HEPK2), EC 2.7.1.167
   ATP + heptosyl-phospho-heptosyl-heptosyl-kdo2-lipidA → ADP + proton + phospho-heptosyl-phospho-heptosyl-heptosyl-kdo2-lipidA  (cytoplasm)
   MetaNetX MNXR69228

12. 3-deoxy-D-manno-octulosonic acid transferase III (LPS core biosynthesis) (MOAT3C), EC 2.4.99.12
   CMP-3-deoxy-D-manno-octulosonate + phospho-heptosyl-phospho-heptosyl-heptosyl-kdo2-lipidA → CMP + proton + kdo-phospho-heptosyl-phospho-heptosyl-heptosyl-kdo2-lipidA  (cytoplasm)
   MetaNetX MNXR69478

13. rhamnosyltransferase I (LPS core biosynthesis) (RHAT1), EC 2.4.1.-
   dTDP-L-rhamnose + kdo-phospho-heptosyl-phospho-heptosyl-heptosyl-kdo2-lipidA → dTDP + proton + inner core oligosaccharide lipid A (E coli)  (cytoplasm)
   MetaNetX MNXR94267

14. glucosyltransferase I (LPS core synthesis) (GLCTR1), EC 2.4.1.-
   inner core oligosaccharide lipid A (E coli) + UDPglucose → glucosyl-inner core oligosaccharide lipid A + proton + UDP  (cytoplasm)
   MetaNetX MNXR94192

15. galactosyltransferase I (LPS core synthesis) (GALT1), EC 2.4.1.-
   glucosyl-inner core oligosaccharide lipid A + UDPglucose → galactosyl-glucosyl-inner core oligosaccharide lipid A + proton + UDP  (cytoplasm)
   MetaNetX MNXR69104

16. glucosyltransferase II (LPS core synthesis) (GLCTR2), EC 2.4.1.-
   galactosyl-glucosyl-inner core oligosaccharide lipid A + UDPglucose → glucosyl-galactosyl-glucosyl-inner core oligosaccharide lipid A + proton + UDP  (cytoplasm)
   MetaNetX MNXR69158

17. glucosyltransferase III (LPS core synthesis) (GLCTR3), EC 2.4.1.-
   glucosyl-galactosyl-glucosyl-inner core oligosaccharide lipid A + UDPglucose → glucosyl-glucosyl-galactosyl-glucosyl-inner core oligosaccharide lipid A + proton + UDP  (cytoplasm)
   MetaNetX MNXR69159

18. heptosyltransferase IV (LPS core synthesis) (HEPT4), EC 2.4.1.56
   ADP-L-glycero-D-manno-heptose + glucosyl-glucosyl-galactosyl-glucosyl-inner core oligosaccharide lipid A → ADP + core oligosaccharide lipid A + proton  (cytoplasm)
   MetaNetX MNXR83109

19. 3-deoxy-D-manno-octulosonic acid transferase (MOAT), EC 2.4.99.12
   CMP-3-deoxy-D-manno-octulosonate + 2,3,23-Tetrakis(beta-hydroxymyristoyl)-D-glucosaminyl-1,6-beta-D-glucosamine 1,4-bisphosphate → CMP + proton + KDO-lipid IV(A)  (cytoplasm)
   MetaNetX MNXR3619

20. 3-Deoxy-D-manno-octulosonate synthase (KDOS), EC 4.1.2.23
   D-Arabinose + Pyruvate → 3-Deoxy-D-manno-2-octulosonate  (cytoplasm)
   MetaNetX MNXR7083

21. sedoheptulose 7-phosphate isomerase (reversible) (S7PIr), EC 5.3.1.-
   Sedoheptulose 7-phosphate ⇌ D-Glycero-D-manno-heptose 7-phosphate  (cytoplasm)
   MetaNetX MNXR19002

22. D-glycero-D-manno-heptose 7-phosphate kinase (GMHEPK), EC 2.7.1.167, 2.7.7.70
   ATP + D-Glycero-D-manno-heptose 7-phosphate → ADP + D-Glycero-D-manno-heptose 1,7-bisphosphate + proton  (cytoplasm)
   MetaNetX MNXR58824

23. D-glycero-D-manno-heptose 1,7-bisphosphate phosphatase (GMHEPPA), EC 3.1.3.82, 3.1.3.83
   D-Glycero-D-manno-heptose 1,7-bisphosphate + Water → D-Glycero-D-manno-heptose 1-phosphate + hydrogenphosphate  (cytoplasm)
   Genes: AYS60_RS04420
   MetaNetX MNXR2786

24. D-glycero-D-manno-hepose 1-phosphate adenyltransferase (GMHEPAT), EC 2.7.1.167, 2.7.7.70
   ATP + D-Glycero-D-manno-heptose 1-phosphate + proton → ADP-D-glycero-D-manno-heptose + Diphosphate  (cytoplasm)
   MetaNetX MNXR74523

25. ADP-D-glycero-D-manno-heptose epimerase (AGMHE), EC 5.1.3.20
   ADP-D-glycero-D-manno-heptose → ADP-L-glycero-D-manno-heptose  (cytoplasm)
   Genes: AYS60_RS04415
   MetaNetX MNXR74422

26. dTDP-4-dehydrorhamnose reductase, reversible (TDPDRRr), EC 1.1.1.133
   dTDP-4-dehydro-6-deoxy-L-mannose(2-) + proton + Nicotinamide adenine dinucleotide phosphate - reduced ⇌ dTDP-L-rhamnose + Nicotinamide adenine dinucleotide phosphate  (cytoplasm)
   MetaNetX MNXR69950

27. UDP-3-O-acetylglucosamine deacetylase (UHGADA), EC 3.5.1.108
   Water + UDP-3-O-(3-hydroxytetradecanoyl)-N-acetylglucosamine → Acetate + UDP-3-O-(3-hydroxytetradecanoyl)-D-glucosamine  (cytoplasm)
   Genes: AYS60_RS01410 or WP_000815268.1
   MetaNetX MNXR56025

28. UDP-3-O-(3-hydroxymyristoyl)glucosamine acyltransferase (U23GAAT), EC 2.3.1.191
   (R)-3-Hydroxytetradecanoyl-[acyl-carrier protein] + UDP-3-O-(3-hydroxytetradecanoyl)-D-glucosamine → acyl carrier protein + proton + UDP-2,3-bis(3-hydroxytetradecanoyl)glucosamine  (cytoplasm)
   Genes: AYS60_RS00440
   MetaNetX MNXR38093

29. Lipid A disaccaride synthase (LPADSS), EC 2.4.1.182
   2,3-Bis(3-hydroxytetradecanoyl)-beta-D-glucosaminyl 1-phosphate + UDP-2,3-bis(3-hydroxytetradecanoyl)glucosamine → proton + Lipid A Disaccharide + UDP  (cytoplasm)
   Genes: AYS60_RS04455 or WP_001142205.1
   MetaNetX MNXR55674

30. Tetraacyldisaccharide 4kinase (TDSK), EC 2.7.1.130
   ATP + Lipid A Disaccharide → ADP + proton + 2,3,23-Tetrakis(beta-hydroxymyristoyl)-D-glucosaminyl-1,6-beta-D-glucosamine 1,4-bisphosphate  (cytoplasm)
   Genes: WP_000833888.1 or AYS60_RS01090
   MetaNetX MNXR5010

31. UDP-sugar hydrolase (USHD), EC 3.6.1.45
   Water + UDP-2,3-bis(3-hydroxytetradecanoyl)glucosamine → 2 proton + 2,3-Bis(3-hydroxytetradecanoyl)-beta-D-glucosaminyl 1-phosphate + UMP  (cytoplasm)
   MetaNetX MNXR5314

Genes: AYS60_RS04415, AYS60_RS00865, AYS60_RS04420, WP_000684599.1, AYS60_RS00860, AYS60_RS05635, AYS60_RS05135, AYS60_RS00615, AYS60_RS00535, WP_000656951.1, WP_000593684.1, AYS60_RS07135, AYS60_RS07245, AYS60_RS04455, WP_001142205.1, WP_000833888.1, AYS60_RS01090, AYS60_RS00440, AYS60_RS01410, WP_000815268.1